Shewanella_oneidensis_MR-1_SEED_model (yw595/SEED): Formaldehyde assimilation: Ribulose monophosphate pathway
Organism: Shewanella oneidensis
8 reactions and 7 genes.

- D-glucose-6-phosphate <-> D-fructose-6-phosphate in the cytosol. D-Glucose-6-phosphate ketol-isomerase (EC 5.3.1.9), encoded by peg.3441.
- L-Glutamine + D-fructose-6-phosphate <-> L-Glutamate + D-Glucosamine phosphate in the cytosol. L-Glutamine:D-fructose-6-phosphate aminotransferase (hexose (EC 2.6.1.16), encoded by peg.4600.
- beta-D-Glucose 6-phosphate <-> D-fructose-6-phosphate in the cytosol. beta-D-Glucose 6-phosphate ketol-isomerase (EC 5.3.1.9), encoded by peg.3441.
- NADP + D-glucose-6-phosphate <-> NADPH + H+ + 6-phospho-D-glucono-1-5-lactone in the cytosol. D-Glucose-6-phosphate:NADP+ 1-oxoreductase (EC 1.1.1.363, 1.1.1.49), encoded by peg.2394.
- D-fructose-1,6-bisphosphate <-> Glycerone-phosphate + Glyceraldehyde3-phosphate in the cytosol. D-Fructose-1,6-bisphosphate D-glyceraldehyde-3-phosphate-lyase (EC 4.1.2.13), encoded by peg.893.
- 2-Keto-3-deoxy-6-phosphogluconate <-> Pyruvate + Glyceraldehyde3-phosphate in the cytosol. 2-dehydro-3-deoxy-D-gluconate-6-phosphate (EC 4.1.2.-, 4.1.2.14), encoded by peg.2391.
- 6-Phospho-D-gluconate -> H2O + 2-Keto-3-deoxy-6-phosphogluconate in the cytosol. 6-Phospho-D-gluconate hydro-lyase (EC 4.2.1.12), encoded by peg.2392.
- NADP + 6-Phospho-D-gluconate -> NADPH + CO2 + D-Ribulose5-phosphate in the cytosol. 6-Phospho-D-gluconate:NADP+ 2-oxidoreductase (decarboxylating) (EC 1.1.1.351, 1.1.1.44), encoded by peg.1827.